One subsystem of AGORA 1.03 Staphylococcus saprophyticus subsp. saprophyticus ATCC 15305, a genome-scale metabolic model of Staphylococcus saprophyticus subsp. saprophyticus ATCC 15305: 36 reactions and 41 genes.

1. 6-phospho-beta-glucosidase, EC 3.2.1.86
   H2O + Salicin 6-phosphate => 2-(Hydroxymethyl)phenol + D-Glucose 6-phosphate  (cytosol)
   Genes: g.966.peg.1579 or g.966.peg.272 or g.966.peg.1402

2. alpha-D-Glucose 6-phosphate ketol-isomerase, EC 5.1.3.15, 5.3.1.9
   D-Glucose 6-phosphate <=> beta-D-glucose 6-phosphate  (cytosol)
   Genes: g.966.peg.243

3. beta-D-Glucose 6-phosphate ketol-isomerase, EC 5.3.1.9
   beta-D-glucose 6-phosphate <=> D-Fructose 6-phosphate  (cytosol)
   Genes: g.966.peg.243

4. Phosphofructokinase, EC 2.7.1.11
   ATP + D-Fructose 6-phosphate => ADP + D-Fructose 1,6-bisphosphate + H+  (cytosol)
   Genes: 342451.4.peg.1128

5. Fructose-Bisphosphate Aldolase, EC 4.1.2.13
   D-Fructose 1,6-bisphosphate <=> Dihydroxyacetone phosphate + Glyceraldehyde 3-phosphate  (cytosol)
   Genes: 342451.4.peg.1274 or 342451.4.peg.516

6. Triose-Phosphate Isomerase, EC 5.3.1.1
   Dihydroxyacetone phosphate <=> Glyceraldehyde 3-phosphate  (cytosol)
   Genes: 342451.4.peg.2029

7. Glyceraldehyde-3-Phosphate Dehydrogenase, EC 1.2.1.12, 1.2.1.59
   Glyceraldehyde 3-phosphate + NAD+ + phosphate <=> 3-Phospho-D-glyceroyl phosphate + H+ + NADH  (cytosol)
   Genes: 342451.4.peg.2031

8. Acylphosphatase, EC 3.6.1.7
   3-Phospho-D-glyceroyl phosphate + H2O => 3-Phospho-D-glycerate + H+ + phosphate  (cytosol)
   Genes: g.966.peg.374

9. Phosphoglycerate Kinase, EC 2.7.2.3
   3-Phospho-D-glycerate + ATP <=> 3-Phospho-D-glyceroyl phosphate + ADP  (cytosol)
   Genes: 342451.4.peg.2030

10. Diphosphoglyceromutase, EC 5.4.2.4
   3-Phospho-D-glyceroyl phosphate <=> 2,3-bisphosphonato-D-glycerate(5-) + H+  (cytosol)
   Genes: g.966.peg.58

11. D-Glyceraldehyde-3-phosphate:NADP+ oxidoreductase(phosphorylating)
   Glyceraldehyde 3-phosphate + NADP+ + phosphate <=> 3-Phospho-D-glyceroyl phosphate + H+ + NADPH  (cytosol)
   Genes: 342451.4.peg.1150

12. Phosphoglycerate Mutase, EC 5.4.2.1, 5.4.2.11, 5.4.2.12
   D-Glycerate 2-phosphate <=> 3-Phospho-D-glycerate  (cytosol)
   Genes: 342451.4.peg.2028 or 342451.4.peg.401

13. Fructose-Bisphosphatase, EC 3.1.3.11
   D-Fructose 1,6-bisphosphate + H2O => D-Fructose 6-phosphate + phosphate  (cytosol)
   Genes: 342451.4.peg.288

14. Glucose-6-Phosphate Isomerase, EC 5.3.1.9
   D-Glucose 6-phosphate <=> D-Fructose 6-phosphate  (cytosol)
   Genes: 342451.4.peg.1885

15. Phosphoglucomutase, EC 5.4.2.2, 5.4.2.5, 5.4.2.8
   D-Glucose 1-phosphate <=> D-Glucose 6-phosphate  (cytosol)

16. Salicin 6 phosphate glucohydrolase
   H2O + Salicin 6-phosphate => 2-(Hydroxymethyl)phenol + beta-D-glucose 6-phosphate  (cytosol)
   Genes: (g.966.peg.272 or g.966.peg.1402 or g.966.peg.1579) or (g.966.peg.1402 or g.966.peg.272 or g.966.peg.1579)

17. Arbutin 6-phosphate glucohydrolase, EC 3.2.1.86
   Arbutin 6-phosphate + H2O => D-Glucose 6-phosphate + Hydroquinone  (cytosol)
   Genes: g.966.peg.272 or g.966.peg.1402 or g.966.peg.1579

18. Arbutin 6-phosphate glucohydrolase
   Arbutin 6-phosphate + H2O => beta-D-glucose 6-phosphate + Hydroquinone  (cytosol)
   Genes: (g.966.peg.272 or g.966.peg.1402 or g.966.peg.1579) or (g.966.peg.1579 or g.966.peg.272 or g.966.peg.1402)

19. alcohol dehydrogenase (ethanol), EC 1.1.1.1, 1.1.1.71
   ethanol + NAD+ <=> acetaldehyde + H+ + NADH  (cytosol)
   Genes: (g.966.peg.240 or g.966.peg.1188) or (g.966.peg.240 or g.966.peg.1188)

20. Aldehyde Dehydrogenase (Acetaldehyde, NAD), EC 1.2.1.3, 1.2.1.5
   acetaldehyde + H2O + NAD+ => acetate + 2 H+ + NADH  (cytosol)
   Genes: g.966.peg.2232 or g.966.peg.2478

21. Acetyl Coenzyme A Synthetase, EC 6.2.1.1
   acetate + ATP + CoA => Acetyl-CoA + AMP + Diphosphate  (cytosol)
   Genes: g.966.peg.232

22. pyruvate dehydrogenase (dihydrolipoamide) reversible, EC 2.3.1.12, 2.3.1.168
   S-Acetyldihydrolipoamide + CoA <=> Acetyl-CoA + dihydrolipoamide  (cytosol)
   Genes: g.966.peg.637

23. pyruvate dehydrogenase (dihydrolipoamide dehydrogenase)
   dihydrolipoamide + NAD+ => H+ + lipoamide + NADH  (cytosol)
   Genes: g.966.peg.894 or g.966.peg.535 or g.966.peg.1683

24. pyruvate dehydrogenase (lipoamide), EC 1.2.4.1
   H+ + lipoamide + pyruvate => S-Acetyldihydrolipoamide + CO2  (cytosol)

25. Thiamin diphosphate carboxylase
   acetaldehyde + Thiamine diphosphate <=> Hydroxy ethyl Thiamin diphosphate  (cytosol)
   Genes: g.966.peg.100 or g.966.peg.100

26. 6-phospho-beta-glucosidase
   6-Phospho-beta-D-glucosyl-(1,4)-D-glucose + H2O => D-Glucose 6-phosphate + D-glucose  (cytosol)
   Genes: (g.966.peg.1402 or g.966.peg.272 or g.966.peg.1579) or (g.966.peg.1402 or g.966.peg.272 or g.966.peg.1579)

27. aldose 1-epimerase (glucose), reversible
   beta D-glucose <=> D-glucose  (cytosol)
   Genes: g.966.peg.2118

28. Hexokinase (D-Glucose:ATP), EC 2.7.1.1, 2.7.1.2
   ATP + D-glucose => ADP + D-Glucose 6-phosphate + H+  (cytosol)
   Genes: 342451.4.peg.1403

29. Enolase, EC 4.2.1.11
   D-Glycerate 2-phosphate <=> H2O + Phosphoenolpyruvate  (cytosol)
   Genes: 342451.4.peg.2027

30. Pyruvate Kinase, EC 2.7.1.40
   ADP + H+ + Phosphoenolpyruvate => ATP + pyruvate  (cytosol)
   Genes: g.966.peg.769

31. L-Lactate Dehydrogenase, EC 1.1.1.27
   (S)-lactate + NAD+ <=> H+ + NADH + pyruvate  (cytosol)
   Genes: (g.966.peg.1874 or g.966.peg.11) or (g.966.peg.1874 or g.966.peg.11)

32. Pyruvate,phosphate dikinase., EC 2.7.9.1
   ATP + phosphate + pyruvate => AMP + H+ + Phosphoenolpyruvate + Diphosphate  (cytosol)
   Genes: g.966.peg.658

33. fructose-1-phosphate kinase, EC 2.7.1.56
   ATP + D-Fructose 1-phosphate => ADP + D-Fructose 1,6-bisphosphate + H+  (cytosol)
   Genes: 342451.4.peg.2171

34. ATPD-glucose 6-phosphotransferase
   ATP + beta D-glucose => ADP + beta-D-glucose 6-phosphate + H+  (cytosol)
   Genes: g.966.peg.237

35. Phosphoenolpyruvate Carboxykinase (GTP)
   GTP + Oxaloacetate => CO2 + GDP + Phosphoenolpyruvate  (cytosol)
   Genes: g.966.peg.655

36. Phosphofructokinase, EC 2.7.1.11, 2.7.1.144, 2.7.1.56
   ATP + D-Tagatose 6-phosphate => ADP + H+ + D-Tagatose 1,6-biphosphate  (cytosol)
   Genes: (unknown gene and g.966.peg.1877) or g.966.peg.737 or g.966.peg.1341 or g.966.peg.2266

Genes: g.966.peg.1579, g.966.peg.272, g.966.peg.1402, g.966.peg.232, g.966.peg.374, g.966.peg.240, g.966.peg.1188, g.966.peg.2232, g.966.peg.2478, g.966.peg.58, 342451.4.peg.2027, 342451.4.peg.1274, 342451.4.peg.516, 342451.4.peg.288, 342451.4.peg.2171, g.966.peg.243, g.966.peg.2118, 342451.4.peg.2031, 342451.4.peg.1150, 342451.4.peg.1403, g.966.peg.237, g.966.peg.1874, g.966.peg.11, g.966.peg.637, g.966.peg.894, g.966.peg.535, g.966.peg.1683, g.966.peg.655, 342451.4.peg.1128, g.966.peg.1877, g.966.peg.737, g.966.peg.1341, g.966.peg.2266, 342451.4.peg.1885, 342451.4.peg.2030, 342451.4.peg.2028, 342451.4.peg.401, g.966.peg.658, g.966.peg.769, g.966.peg.100, 342451.4.peg.2029

Subsystem: Glycolysis/gluconeogenesis